A KEGG organism pathway
Organism: Mycolicibacter hiberniae (Prokaryotes > Bacteria > Actinomycetota > Mycolicibacter) (part 4 of 8)
Derived from the reference map by orthology, which does not show that the pathway is active here.

Reaction sequence 43:
Step 4: [Glycine cleavage system H]-N6-octanoyl-L-lysine <=> Dihydrolipoylprotein. [Glycine cleavage system H]-N6-octanoyl-L-lysine + [Fe-S] cluster scaffold protein carrying a [4Fe-4S]2+ cluster + 2 S-Adenosyl-L-methionine + 2 Reduced [2Fe-2S] ferredoxin + 8 H+ <=> Dihydrolipoylprotein + [Fe-S] cluster scaffold protein + 2 Hydrogen sulfide + 4 Fe2+ + 2 L-Methionine + 2 5'-Deoxyadenosine + 2 Oxidized [2Fe-2S] ferredoxin (R12424, EC 2.8.1.8). Catalysed by lipoyl synthase: lipA.

Reaction sequence 44:
Step 1: 3-Phospho-D-glycerate <=> 3-Phosphonooxypyruvate. 3-Phospho-D-glycerate + NAD+ <=> 3-Phosphonooxypyruvate + NADH + H+ (R01513, EC 1.1.1.95). Catalysed by D-3-phosphoglycerate dehydrogenase / 2-oxoglutarate reductase: MHIB_00210, serA (MHIB_21460), MHIB_41130.
Step 2: 3-Phosphonooxypyruvate <=> O-Phospho-L-serine. O-Phospho-L-serine + 2-Oxoglutarate <=> 3-Phosphonooxypyruvate + L-Glutamate (R04173, EC 2.6.1.52). Catalysed by phosphoserine aminotransferase: serC (MHIB_02940).
Step 3: O-Phospho-L-serine <=> L-Serine. O-Phospho-L-serine + H2O <=> L-Serine + Orthophosphate (R00582, EC 3.1.3.3). Catalysed by phosphoserine phosphatase: serB (MHIB_22050).

Reaction sequence 45:
Step 1: L-Glutamate <=> L-Glutamyl 5-phosphate. ATP + L-Glutamate <=> ADP + L-Glutamyl 5-phosphate (R00239, EC 2.7.2.11). Catalysed by glutamate 5-kinase: proB (MHIB_09220).
Step 2: L-Glutamyl 5-phosphate <=> L-Glutamate 5-semialdehyde. L-Glutamate 5-semialdehyde + Orthophosphate + NADP+ <=> L-Glutamyl 5-phosphate + NADPH + H+ (R03313, EC 1.2.1.41). Catalysed by glutamate-5-semialdehyde dehydrogenase: proA (MHIB_09350).
Step 3: L-Glutamate 5-semialdehyde <=> (S)-1-Pyrroline-5-carboxylate. L-Glutamate 5-semialdehyde <=> (S)-1-Pyrroline-5-carboxylate + H2O (R03314). Non-enzymatic.
Step 4: (S)-1-Pyrroline-5-carboxylate <=> L-Proline. L-Proline + NADP+ <=> (S)-1-Pyrroline-5-carboxylate + NADPH + H+ (R01251, EC 1.5.1.2). Catalysed by pyrroline-5-carboxylate reductase: proC (MHIB_40210).

Reaction sequence 46:
Step 1: Triacylglycerol <=> 1,2-Diacyl-sn-glycerol. Triacylglycerol + H2O <=> 1,2-Diacyl-sn-glycerol + Fatty acid (R02250, EC 3.1.1.3). Catalysed by triacylglycerol lipase: MHIB_16420.
Step 2: 1,2-Diacyl-sn-glycerol <=> 1-Acylglycerol. 1,2-Diacyl-sn-glycerol + H2O <=> 1-Acylglycerol + Fatty acid (R02687, EC 3.1.1.3). Catalysed by triacylglycerol lipase: MHIB_16420.
Step 3: 1-Acylglycerol <=> Glycerol. 1-Acylglycerol + H2O <=> Glycerol + Fatty acid (R01351, EC 3.1.1.23). Catalysed by acylglycerol lipase: MHIB_33510.

Reaction sequence 47:
Step 1: Propanoyl-CoA <=> (S)-Methylmalonyl-CoA. ATP + Propanoyl-CoA + HCO3- <=> ADP + Orthophosphate + (S)-Methylmalonyl-CoA (R01859, EC 6.4.1.3). Catalysed by acetyl-CoA/propionyl-CoA/long-chain acyl-CoA carboxylase, biotin carboxylase, biotin carboxyl carrier protein: MHIB_24850; acetyl-CoA/propionyl-CoA carboxylase carboxyl transferase subunit: accD6; propionyl-CoA/long-chain acyl-CoA carboxylase carboxyl transferase subunit: MHIB_24790; acyl-CoA carboxylase epsilon subunit: MHIB_24800.
Step 2: (S)-Methylmalonyl-CoA <=> (R)-Methylmalonyl-CoA. (R)-Methylmalonyl-CoA <=> (S)-Methylmalonyl-CoA (R02765, EC 5.1.99.1). Catalysed by methylmalonyl-CoA/ethylmalonyl-CoA epimerase: mce (MHIB_08160).
Step 3: (R)-Methylmalonyl-CoA <=> Succinyl-CoA (R00833, EC 5.4.99.2). Catalysed by methylmalonyl-CoA mutase: MHIB_16690, mutA (MHIB_16700); methylmalonyl-CoA mutase, N-terminal domain: MHIB_02210; methylmalonyl-CoA mutase, C-terminal domain: MHIB_02220.

Reaction sequence 48:
Step 1: Nitrate <=> Nitrite. Nitrite + Acceptor + H2O <=> Nitrate + Reduced acceptor (R00798, EC 1.7.99.-). Catalysed by nitrate reductase / nitrite oxidoreductase, alpha subunit: narG (MHIB_06710); nitrate reductase / nitrite oxidoreductase, beta subunit: narH (MHIB_06720); nitrate reductase gamma subunit: narI (MHIB_06740). Alternatively: Nitrate + Hydroquinone <=> Nitrite + Quinone + H2O (R09497, EC 1.7.5.1). Catalysed by nitrate reductase / nitrite oxidoreductase, alpha subunit: narG; nitrate reductase / nitrite oxidoreductase, beta subunit: narH; nitrate reductase gamma subunit: narI.
Step 2: Nitrite <=> Ammonia. Ammonia + 3 NAD+ + 2 H2O <=> Nitrite + 3 NADH + 3 H+ (R00787, EC 1.7.1.15). Catalysed by nitrite reductase (NADH) large subunit: nirB (MHIB_32800); nitrite reductase (NADH) small subunit: nirD (MHIB_32790).

Reaction sequence 49:
Step 1: Pyruvate + Thiamin diphosphate => 2-(alpha-Hydroxyethyl)thiamine diphosphate. Pyruvate + Thiamin diphosphate <=> 2-(alpha-Hydroxyethyl)thiamine diphosphate + CO2 (R00014, EC 1.2.4.1, 2.2.1.6). Catalysed by pyruvate dehydrogenase E1 component: aceE (MHIB_10880); acetolactate synthase I/II/III large subunit: MHIB_01330, MHIB_02410, ilvB, MHIB_15230, ilvB1; acetolactate synthase I/III small subunit: ilvH.
Step 2: 2-(alpha-Hydroxyethyl)thiamine diphosphate + Enzyme N6-(lipoyl)lysine <=> [Dihydrolipoyllysine-residue acetyltransferase] S-acetyldihydrolipoyllysine + Thiamin diphosphate (R03270, EC 1.2.4.1). Catalysed by pyruvate dehydrogenase E1 component: aceE.
Step 3: [Dihydrolipoyllysine-residue acetyltransferase] S-acetyldihydrolipoyllysine => Acetyl-CoA + Enzyme N6-(dihydrolipoyl)lysine. Acetyl-CoA + Enzyme N6-(dihydrolipoyl)lysine <=> CoA + [Dihydrolipoyllysine-residue acetyltransferase] S-acetyldihydrolipoyllysine (R02569, EC 2.3.1.12). Catalysed by pyruvate dehydrogenase E2 component (dihydrolipoyllysine-residue acetyltransferase): MHIB_11330.
  Alternative to steps 1-3: Pyruvate <=> Acetyl-CoA. Pyruvate + CoA + NAD+ <=> Acetyl-CoA + CO2 + NADH + H+ (R00209, EC 1.2.1.104). Catalysed by pyruvate dehydrogenase E1 component: aceE; dihydrolipoyl dehydrogenase: lpdA; pyruvate dehydrogenase E2 component (dihydrolipoyllysine-residue acetyltransferase): MHIB_11330. Alternatively: 2 Reduced ferredoxin + Acetyl-CoA + CO2 + 2 H+ <=> 2 Oxidized ferredoxin + Pyruvate + CoA (R01196, EC 1.2.7.11). Catalysed by 2-oxoglutarate/2-oxoacid ferredoxin oxidoreductase subunit alpha: MHIB_09080; 2-oxoglutarate/2-oxoacid ferredoxin oxidoreductase subunit beta: MHIB_09090.
Step 4: Enzyme N6-(dihydrolipoyl)lysine <=> Enzyme N6-(lipoyl)lysine. Reaction R07618 (lpdA), as in step 6 of reaction sequence 4.

Reaction sequence 50:
Step 1: Phosphatidate <=> CDP-diacylglycerol. CTP + Phosphatidate <=> Diphosphate + CDP-diacylglycerol (R01799, EC 2.7.7.41). Catalysed by phosphatidate cytidylyltransferase: cdsA (MHIB_20390).
Step 2: CDP-diacylglycerol <=> Phosphatidylserine. CDP-diacylglycerol + L-Serine <=> CMP + Phosphatidylserine (R01800, EC 2.7.8.8). Catalysed by CDP-diacylglycerol---serine O-phosphatidyltransferase: pssA (MHIB_39440).
Step 3: Phosphatidylserine <=> Phosphatidylethanolamine. Phosphatidylserine <=> Phosphatidylethanolamine + CO2 (R02055, EC 4.1.1.65). Catalysed by phosphatidylserine decarboxylase: psd (MHIB_39450).

Reaction sequence 51:
Step 1: Carbamoyl phosphate + L-Ornithine <=> L-Citrulline. Carbamoyl phosphate + L-Ornithine <=> Orthophosphate + L-Citrulline (R01398, EC 2.1.3.3). Catalysed by ornithine carbamoyltransferase: argF (MHIB_12860).
Step 2: L-Citrulline + L-Aspartate <=> N-(L-Arginino)succinate. ATP + L-Citrulline + L-Aspartate <=> AMP + Diphosphate + N-(L-Arginino)succinate (R01954, EC 6.3.4.5). Catalysed by argininosuccinate synthase: argG (MHIB_12880).
Step 3: N-(L-Arginino)succinate <=> L-Arginine + Fumarate. N-(L-Arginino)succinate <=> Fumarate + L-Arginine (R01086, EC 4.3.2.1). Catalysed by argininosuccinate lyase: argH (MHIB_12890).

Reaction sequence 52:
Step 1: D-Fructose 6-phosphate <=> D-Mannose 6-phosphate. D-Mannose 6-phosphate <=> D-Fructose 6-phosphate (R00772, EC 5.3.1.8). Catalysed by mannose-6-phosphate isomerase: manA (MHIB_24480).
Step 2: D-Mannose 6-phosphate <=> D-Mannose 1-phosphate (R01818, EC 5.4.2.8). Catalysed by phosphomannomutase: manB (MHIB_24500), MHIB_25500.
Step 3: D-Mannose 1-phosphate <=> GDP-mannose. GTP + D-Mannose 1-phosphate <=> Diphosphate + GDP-mannose (R00885, EC 2.7.7.13). Catalysed by mannose-1-phosphate guanylyltransferase: rmlA2 (MHIB_24580).

Reaction sequence 53:
Step 1: L-Serine <=> O-Acetyl-L-serine. L-Serine + Acetyl-CoA <=> O-Acetyl-L-serine + CoA (R00586, EC 2.3.1.30). Catalysed by serine O-acetyltransferase: MHIB_31890.
Step 2: O-Acetyl-L-serine + Hydrogen sulfide <=> L-Cysteine. O-Acetyl-L-serine + Hydrogen sulfide <=> L-Cysteine + Acetate (R00897, EC 2.5.1.47). Catalysed by cysteine synthase: MHIB_31880.

Reaction sequence 54:
Step 1: Acetyl-CoA <=> Acetyl phosphate. Acetyl-CoA + Orthophosphate <=> CoA + Acetyl phosphate (R00230, EC 2.3.1.8). Catalysed by phosphate acetyltransferase: pta (MHIB_24690).
Step 2: Acetyl phosphate <=> Acetate. ATP + Acetate <=> ADP + Acetyl phosphate (R00315, EC 2.7.2.1). Catalysed by acetate kinase: ackA (MHIB_24680).

Reaction sequence 55:
Step 1: GDP-mannose <=> GDP-4-dehydro-6-deoxy-D-mannose. GDP-mannose <=> GDP-4-dehydro-6-deoxy-D-mannose + H2O (R00888, EC 4.2.1.47). Catalysed by GDPmannose 4,6-dehydratase: gmdA (MHIB_04900).
Step 2: GDP-4-dehydro-6-deoxy-D-mannose <=> GDP-L-fucose. GDP-L-fucose + NADP+ <=> GDP-4-dehydro-6-deoxy-D-mannose + NADPH + H+ (R05692, EC 1.1.1.271). Catalysed by GDP-L-fucose synthase: epiA (MHIB_04910).

Reaction sequence 56 (genes listed for only part of it):
Step 1: GTP <=> Formamidopyrimidine nucleoside triphosphate. GTP + H2O <=> Formamidopyrimidine nucleoside triphosphate (R00428, EC 3.5.4.16). Catalysed by GTP cyclohydrolase IA: folE (MHIB_31590).
Step 2: Formamidopyrimidine nucleoside triphosphate <=> 2,5-Diaminopyrimidine nucleoside triphosphate. Formamidopyrimidine nucleoside triphosphate + H2O <=> 2,5-Diaminopyrimidine nucleoside triphosphate + Formate (R05046, EC 3.5.4.16). Catalysed by GTP cyclohydrolase IA: folE.
Step 3: 2,5-Diaminopyrimidine nucleoside triphosphate <=> 2,5-Diamino-6-(5'-triphosphoryl-3',4'-trihydroxy-2'-oxopentyl)-amino-4-oxopyrimidine (R05048, EC 3.5.4.16). Catalysed by GTP cyclohydrolase IA: folE.
Step 4: 2,5-Diamino-6-(5'-triphosphoryl-3',4'-trihydroxy-2'-oxopentyl)-amino-4-oxopyrimidine <=> 7,8-Dihydroneopterin 3'-triphosphate. 7,8-Dihydroneopterin 3'-triphosphate + H2O <=> 2,5-Diamino-6-(5'-triphosphoryl-3',4'-trihydroxy-2'-oxopentyl)-amino-4-oxopyrimidine (R04639, EC 3.5.4.16). Catalysed by GTP cyclohydrolase IA: folE.
Step 5: 7,8-Dihydroneopterin 3'-triphosphate <=> Dihydroneopterin phosphate. Reaction R04638. No gene is listed for this step.
Step 6: Dihydroneopterin phosphate <=> 7,8-Dihydroneopterin. Reaction R04621. No gene is listed for this step.
Step 7: 7,8-Dihydroneopterin <=> 6-(Hydroxymethyl)-7,8-dihydropterin. 7,8-Dihydroneopterin <=> Glycolaldehyde + 6-(Hydroxymethyl)-7,8-dihydropterin (R03504, EC 4.1.2.25). Catalysed by 7,8-dihydroneopterin aldolase/epimerase/oxygenase: folB (MHIB_31570).
Step 8: 6-(Hydroxymethyl)-7,8-dihydropterin <=> 6-Hydroxymethyl-7,8-dihydropterin diphosphate. ATP + 6-(Hydroxymethyl)-7,8-dihydropterin <=> AMP + 6-Hydroxymethyl-7,8-dihydropterin diphosphate (R03503, EC 2.7.6.3). Catalysed by 2-amino-4-hydroxy-6-hydroxymethyldihydropteridine diphosphokinase: folK (MHIB_31560).
Step 9: From the product of step 7: 6-(Hydroxymethyl)-7,8-dihydropterin <=> Dihydropteroate. 6-(Hydroxymethyl)-7,8-dihydropterin + 4-Aminobenzoate <=> Dihydropteroate + H2O (R03066, EC 2.5.1.15). Catalysed by dihydropteroate synthase: folP (MHIB_31580).
Step 10: From the product of step 8: 6-Hydroxymethyl-7,8-dihydropterin diphosphate <=> Dihydropteroate. 6-Hydroxymethyl-7,8-dihydropterin diphosphate + 4-Aminobenzoate <=> Diphosphate + Dihydropteroate (R03067, EC 2.5.1.15). Catalysed by dihydropteroate synthase: folP.
Step 11: Dihydropteroate <=> Dihydrofolate. ATP + Dihydropteroate + L-Glutamate <=> ADP + Orthophosphate + Dihydrofolate (R02237, EC 6.3.2.12, 6.3.2.17). Catalysed by dihydrofolate synthase / folylpolyglutamate synthase: folC (MHIB_09150).
Step 12: Dihydrofolate <=> Tetrahydrofolate. Tetrahydrofolate + NAD+ <=> Dihydrofolate + NADH + H+ (R00936, EC 1.5.1.3). Catalysed by dihydrofolate reductase: folA (MHIB_19540). Alternatively: Tetrahydrofolate + NADP+ <=> Dihydrofolate + NADPH + H+ (R00939, EC 1.5.1.3). Catalysed by dihydrofolate reductase: folA.

Reaction sequence 57 (genes listed for only part of it):
Step 1: L-Glutamate <=> L-Glutamyl-tRNA(Glu). tRNA(Glu) + L-Glutamate + ATP <=> L-Glutamyl-tRNA(Glu) + Diphosphate + AMP (R05578, EC 6.1.1.17). Catalysed by glutamyl-tRNA synthetase: gltX (MHIB_21260).
Step 2: L-Glutamyl-tRNA(Glu) <=> (S)-4-Amino-5-oxopentanoate. Reaction R04109 (hemA), as in step 1 of reaction sequence 14.
Step 3: (S)-4-Amino-5-oxopentanoate <=> 5-Aminolevulinate. Reaction R02272 (hemL), as in step 2 of reaction sequence 14.
Step 4: 5-Aminolevulinate <=> Porphobilinogen. Reaction R00036 (hemB), as in step 3 of reaction sequence 14.
Step 5: Porphobilinogen <=> Hydroxymethylbilane. Reaction R00084 (hemC), as in step 4 of reaction sequence 14.
Step 6: Hydroxymethylbilane <=> Uroporphyrinogen III. Reaction R03165 (MHIB_32780, hemD), as in step 5 of reaction sequence 14.
Step 7: Uroporphyrinogen III <=> Coproporphyrinogen III. Reaction R03197 (hemE), as in step 6 of reaction sequence 14.
Step 8: Coproporphyrinogen III <=> Protoporphyrinogen IX. Reaction R03220 or R06895. No gene is listed for this step.
Step 9: Protoporphyrinogen IX <=> Protoporphyrin. Protoporphyrinogen IX + 3 Oxygen <=> Protoporphyrin + 3 Hydrogen peroxide (R03222, EC 1.3.3.4). Catalysed by protoporphyrinogen/coproporphyrinogen III oxidase: hemY.
Step 10: Protoporphyrin <=> Heme. Protoporphyrin + Fe2+ <=> Heme + 2 H+ (R00310, EC 4.98.1.1). Catalysed by protoporphyrin/coproporphyrin ferrochelatase: hemH.

Reaction sequence 58 (genes listed for only part of it):
Step 1: GTP <=> 2,5-Diamino-6-(5-phospho-D-ribosylamino)pyrimidin-4(3H)-one. GTP + 4 H2O <=> Formate + 2,5-Diamino-6-(5-phospho-D-ribosylamino)pyrimidin-4(3H)-one + 2 Orthophosphate (R00425, EC 3.5.4.25). Catalysed by 3,4-dihydroxy 2-butanone 4-phosphate synthase / GTP cyclohydrolase II: ribBA (MHIB_17310).
Step 2: 2,5-Diamino-6-(5-phospho-D-ribosylamino)pyrimidin-4(3H)-one <=> 5-Amino-6-(5'-phosphoribosylamino)uracil. 2,5-Diamino-6-(5-phospho-D-ribosylamino)pyrimidin-4(3H)-one + H2O <=> 5-Amino-6-(5'-phosphoribosylamino)uracil + Ammonia (R03459, EC 3.5.4.26). Catalysed by diaminohydroxyphosphoribosylaminopyrimidine deaminase / 5-amino-6-(5-phosphoribosylamino)uracil reductase: ribD_1 (MHIB_17350).
Step 3: 5-Amino-6-(5'-phosphoribosylamino)uracil <=> 5-Amino-6-(5'-phospho-D-ribitylamino)uracil. 5-Amino-6-(5'-phospho-D-ribitylamino)uracil + NADP+ <=> 5-Amino-6-(5'-phosphoribosylamino)uracil + NADPH + H+ (R03458, EC 1.1.1.193). Catalysed by diaminohydroxyphosphoribosylaminopyrimidine deaminase / 5-amino-6-(5-phosphoribosylamino)uracil reductase: ribD_1.
Step 4: 5-Amino-6-(5'-phospho-D-ribitylamino)uracil <=> 5-Amino-6-(1-D-ribitylamino)uracil. Reaction R07280. No gene is listed for this step.
Step 5: New starting compound: D-Ribulose 5-phosphate <=> L-3,4-Dihydroxybutan-2-one 4-phosphate. D-Ribulose 5-phosphate <=> L-3,4-Dihydroxybutan-2-one 4-phosphate + Formate (R07281, EC 4.1.99.12). Catalysed by 3,4-dihydroxy 2-butanone 4-phosphate synthase / GTP cyclohydrolase II: ribBA.
Step 6: 5-Amino-6-(1-D-ribitylamino)uracil + L-3,4-Dihydroxybutan-2-one 4-phosphate <=> 6,7-Dimethyl-8-(D-ribityl)lumazine. 5-Amino-6-(1-D-ribitylamino)uracil + L-3,4-Dihydroxybutan-2-one 4-phosphate <=> 6,7-Dimethyl-8-(D-ribityl)lumazine + 2 H2O + Orthophosphate (R04457, EC 2.5.1.78). Catalysed by 6,7-dimethyl-8-ribityllumazine synthase: ribH (MHIB_17300).
Step 7: 6,7-Dimethyl-8-(D-ribityl)lumazine <=> Riboflavin. 2 6,7-Dimethyl-8-(D-ribityl)lumazine <=> Riboflavin + 5-Amino-6-(1-D-ribitylamino)uracil (R00066, EC 2.5.1.9). Catalysed by riboflavin synthase: ribE (MHIB_17320).
Step 8: Riboflavin <=> FMN. ATP + Riboflavin <=> ADP + FMN (R00549, EC 2.7.1.26). Catalysed by riboflavin kinase / FMN adenylyltransferase: ribF (MHIB_19850).
Step 9: FMN <=> FAD. ATP + FMN <=> Diphosphate + FAD (R00161, EC 2.7.7.2). Catalysed by riboflavin kinase / FMN adenylyltransferase: ribF.

Reaction sequence 59 (genes listed for only part of it):
Step 1: L-Leucine <=> 4-Methyl-2-oxopentanoate. L-Leucine + 2-Oxoglutarate <=> 4-Methyl-2-oxopentanoate + L-Glutamate (R01090, EC 2.6.1.42). Catalysed by branched-chain amino acid aminotransferase: ilvE.
Step 2: 4-Methyl-2-oxopentanoate + Enzyme N6-(lipoyl)lysine => [Dihydrolipoyllysine-residue (2-methylpropanoyl)transferase] S-(3-methylbutanoyl)dihydrolipoyllysine. 4-Methyl-2-oxopentanoate + Thiamin diphosphate <=> 3-Methyl-1-hydroxybutyl-ThPP + CO2 (R07601, EC 1.2.4.4). Catalysed by 2-oxoisovalerate dehydrogenase E1 component subunit alpha: pdhA (MHIB_08720); 2-oxoisovalerate dehydrogenase E1 component subunit beta: pdhB (MHIB_08730). Then: 3-Methyl-1-hydroxybutyl-ThPP + Enzyme N6-(lipoyl)lysine <=> [Dihydrolipoyllysine-residue (2-methylpropanoyl)transferase] S-(3-methylbutanoyl)dihydrolipoyllysine + Thiamin diphosphate (R07602, EC 1.2.4.4). Catalysed by 2-oxoisovalerate dehydrogenase E1 component subunit alpha: pdhA; 2-oxoisovalerate dehydrogenase E1 component subunit beta: pdhB.
Step 3: [Dihydrolipoyllysine-residue (2-methylpropanoyl)transferase] S-(3-methylbutanoyl)dihydrolipoyllysine <=> 3-Methylbutanoyl-CoA + Enzyme N6-(dihydrolipoyl)lysine. 3-Methylbutanoyl-CoA + Enzyme N6-(dihydrolipoyl)lysine <=> CoA + [Dihydrolipoyllysine-residue (2-methylpropanoyl)transferase] S-(3-methylbutanoyl)dihydrolipoyllysine (R04097, EC 2.3.1.168). Catalysed by 2-oxoisovalerate dehydrogenase E2 component (dihydrolipoyl transacylase): MHIB_08740.
Step 4: Enzyme N6-(dihydrolipoyl)lysine <=> Enzyme N6-(lipoyl)lysine. Reaction R07618 (lpdA), as in step 6 of reaction sequence 4.
Step 5: From the product of step 3: 3-Methylbutanoyl-CoA <=> 3-Methylcrotonyl-CoA. 3-Methylbutanoyl-CoA + FAD <=> 3-Methylcrotonyl-CoA + FADH2 (R04095, EC 1.3.8.7). Catalysed by acyl-CoA dehydrogenase: MHIB_02120, MHIB_02420, MHIB_02460, MHIB_03630, MHIB_04320, acd_1, MHIB_22660, MHIB_22720, MHIB_23980, MHIB_32660, MHIB_35480.
Step 6: 3-Methylcrotonyl-CoA <=> 3-Methylglutaconyl-CoA. ATP + 3-Methylcrotonyl-CoA + HCO3- <=> ADP + Orthophosphate + 3-Methylglutaconyl-CoA (R04138, EC 6.4.1.4). Catalysed by 3-methylcrotonyl-CoA carboxylase alpha subunit: accA1 (MHIB_08600); 3-methylcrotonyl-CoA carboxylase beta subunit: accD1 (MHIB_08590).
Step 7: 3-Methylglutaconyl-CoA <=> (S)-3-Hydroxy-3-methylglutaryl-CoA. Reaction R02085. No gene is listed for this step.
Step 8: (S)-3-Hydroxy-3-methylglutaryl-CoA <=> Acetoacetate. (S)-3-Hydroxy-3-methylglutaryl-CoA <=> Acetyl-CoA + Acetoacetate (R01360, EC 4.1.3.4). Catalysed by hydroxymethylglutaryl-CoA lyase: MHIB_22700.

Reaction sequence 60 (genes listed for only part of it):
Step 1: Chorismate <=> Isochorismate (R01717, EC 5.4.4.2). Catalysed by isochorismate synthase: entC (MHIB_23530).
Step 2: Isochorismate <=> 2-Succinyl-5-enolpyruvyl-6-hydroxy-3-cyclohexene-1-carboxylate. Isochorismate + 2-Oxoglutarate <=> 2-Succinyl-5-enolpyruvyl-6-hydroxy-3-cyclohexene-1-carboxylate + CO2 (R08165, EC 2.2.1.9). Catalysed by 2-succinyl-5-enolpyruvyl-6-hydroxy-3-cyclohexene-1-carboxylate synthase: menD (MHIB_00500).
Step 3: 2-Succinyl-5-enolpyruvyl-6-hydroxy-3-cyclohexene-1-carboxylate <=> (1R,6R)-6-Hydroxy-2-succinylcyclohexa-2,4-diene-1-carboxylate. Reaction R08166. No gene is listed for this step.
Step 4: (1R,6R)-6-Hydroxy-2-succinylcyclohexa-2,4-diene-1-carboxylate <=> 2-Succinylbenzoate. 2-Succinylbenzoate + H2O <=> (1R,6R)-6-Hydroxy-2-succinylcyclohexa-2,4-diene-1-carboxylate (R04031, EC 4.2.1.113). Catalysed by o-succinylbenzoate synthase: menC (MHIB_00470).
Step 5: 2-Succinylbenzoate <=> 2-Succinylbenzoyl-CoA. ATP + 2-Succinylbenzoate + CoA <=> AMP + Diphosphate + 2-Succinylbenzoyl-CoA (R04030, EC 6.2.1.26). Catalysed by o-succinylbenzoate---CoA ligase: menE (MHIB_00370).
Step 6: 2-Succinylbenzoyl-CoA <=> 1,4-Dihydroxy-2-naphthoyl-CoA. 2-Succinylbenzoyl-CoA <=> 1,4-Dihydroxy-2-naphthoyl-CoA + H2O (R07263, EC 4.1.3.36). Catalysed by naphthoate synthase: menB (MHIB_00450).
Step 7: 1,4-Dihydroxy-2-naphthoyl-CoA <=> 1,4-Dihydroxy-2-naphthoate. 1,4-Dihydroxy-2-naphthoyl-CoA + H2O <=> 1,4-Dihydroxy-2-naphthoate + CoA (R07262, EC 3.1.2.28). Catalysed by 1,4-dihydroxy-2-naphthoyl-CoA hydrolase: MHIB_14170.
Step 8: 1,4-Dihydroxy-2-naphthoate + all-trans-Polyprenyl diphosphate <=> Demethylmenaquinol. all-trans-Polyprenyl diphosphate + 1,4-Dihydroxy-2-naphthoate <=> Demethylmenaquinol + Diphosphate + CO2 (R10757, EC 2.5.1.74). Catalysed by 1,4-dihydroxy-2-naphthoate polyprenyltransferase: menA (MHIB_00320).
Step 9: Demethylmenaquinol <=> Menaquinol. Demethylmenaquinol + S-Adenosyl-L-methionine <=> Menaquinol + S-Adenosyl-L-homocysteine (R09736, EC 2.1.1.163). Catalysed by demethylmenaquinone methyltransferase / 2-methoxy-6-polyprenyl-1,4-benzoquinol methylase: menG (MHIB_00530).

Reaction sequence 61 (genes listed for only part of it):
Step 1: D-Glyceraldehyde 3-phosphate + Pyruvate <=> 1-Deoxy-D-xylulose 5-phosphate. Pyruvate + D-Glyceraldehyde 3-phosphate <=> 1-Deoxy-D-xylulose 5-phosphate + CO2 (R05636, EC 2.2.1.7). Catalysed by 1-deoxy-D-xylulose-5-phosphate synthase: dxs (MHIB_18780).
Step 2: 1-Deoxy-D-xylulose 5-phosphate <=> 2-C-Methyl-D-erythritol 4-phosphate. 2-C-Methyl-D-erythritol 4-phosphate + NADP+ <=> 1-Deoxy-D-xylulose 5-phosphate + NADPH + H+ (R05688, EC 1.1.1.267). Catalysed by 1-deoxy-D-xylulose-5-phosphate reductoisomerase: dxr (MHIB_20340).
Step 3: 2-C-Methyl-D-erythritol 4-phosphate <=> 4-(Cytidine 5'-diphospho)-2-C-methyl-D-erythritol. 2-C-Methyl-D-erythritol 4-phosphate + CTP <=> 4-(Cytidine 5'-diphospho)-2-C-methyl-D-erythritol + Diphosphate (R05633, EC 2.7.7.60). Catalysed by 2-C-methyl-D-erythritol 4-phosphate cytidylyltransferase: ispD (MHIB_31370).
Step 4: 4-(Cytidine 5'-diphospho)-2-C-methyl-D-erythritol <=> 2-Phospho-4-(cytidine 5'-diphospho)-2-C-methyl-D-erythritol. 4-(Cytidine 5'-diphospho)-2-C-methyl-D-erythritol + ATP <=> 2-Phospho-4-(cytidine 5'-diphospho)-2-C-methyl-D-erythritol + ADP (R05634, EC 2.7.1.148). Catalysed by 4-diphosphocytidyl-2-C-methyl-D-erythritol kinase: ispE (MHIB_04700).
Step 5: 2-Phospho-4-(cytidine 5'-diphospho)-2-C-methyl-D-erythritol <=> 2-C-Methyl-D-erythritol 2,4-cyclodiphosphate. 2-Phospho-4-(cytidine 5'-diphospho)-2-C-methyl-D-erythritol <=> 2-C-Methyl-D-erythritol 2,4-cyclodiphosphate + CMP (R05637, EC 4.6.1.12). Catalysed by 2-C-methyl-D-erythritol 2,4-cyclodiphosphate synthase: ispF (MHIB_31360).
Step 6: 2-C-Methyl-D-erythritol 2,4-cyclodiphosphate <=> 1-Hydroxy-2-methyl-2-butenyl 4-diphosphate. 2-C-Methyl-D-erythritol 2,4-cyclodiphosphate + 2 Reduced ferredoxin <=> 1-Hydroxy-2-methyl-2-butenyl 4-diphosphate + H2O + 2 Oxidized ferredoxin (R08689, EC 1.17.7.1). Catalysed by (E)-4-hydroxy-3-methylbut-2-enyl-diphosphate synthase: ispG (MHIB_20320). Alternatively: 1-Hydroxy-2-methyl-2-butenyl 4-diphosphate + H2O + Oxidized flavodoxin <=> 2-C-Methyl-D-erythritol 2,4-cyclodiphosphate + Reduced flavodoxin (R10859, EC 1.17.7.3). Catalysed by (E)-4-hydroxy-3-methylbut-2-enyl-diphosphate synthase: ispG.
Step 7: 1-Hydroxy-2-methyl-2-butenyl 4-diphosphate <=> Isopentenyl diphosphate. 1-Hydroxy-2-methyl-2-butenyl 4-diphosphate + 2 Reduced ferredoxin + 2 H+ <=> Isopentenyl diphosphate + 2 Oxidized ferredoxin + H2O (R05884, EC 1.17.7.4). Catalysed by 4-hydroxy-3-methylbut-2-en-1-yl diphosphate reductase: ispH (MHIB_06190).
Step 8: Isopentenyl diphosphate <=> Dimethylallyl diphosphate. Reaction R01123. No gene is listed for this step.

Reaction sequence 62 (genes listed for only part of it):
Step 1: Phosphoenolpyruvate + D-Erythrose 4-phosphate <=> 2-Dehydro-3-deoxy-D-arabino-heptonate 7-phosphate. Phosphoenolpyruvate + D-Erythrose 4-phosphate + H2O <=> 2-Dehydro-3-deoxy-D-arabino-heptonate 7-phosphate + Orthophosphate (R01826, EC 2.5.1.54). Catalysed by 3-deoxy-7-phosphoheptulonate synthase: aroG (MHIB_11700).
Step 2: 2-Dehydro-3-deoxy-D-arabino-heptonate 7-phosphate <=> 3-Dehydroquinate. 2-Dehydro-3-deoxy-D-arabino-heptonate 7-phosphate <=> 3-Dehydroquinate + Orthophosphate (R03083, EC 4.2.3.4). Catalysed by 3-dehydroquinate synthase: aroB (MHIB_17800).
Step 3: 3-Dehydroquinate <=> 3-Dehydroshikimate. 3-Dehydroquinate <=> 3-Dehydroshikimate + H2O (R03084, EC 4.2.1.10). Catalysed by 3-dehydroquinate dehydratase II: aroQ (MHIB_17790).
Step 4: 3-Dehydroshikimate <=> Shikimate. Reaction R02413. No gene is listed for this step.
Step 5: Shikimate <=> Shikimate 3-phosphate. ATP + Shikimate <=> ADP + Shikimate 3-phosphate (R02412, EC 2.7.1.71). Catalysed by shikimate kinase: MHIB_17810.
Step 6: Shikimate 3-phosphate <=> 5-O-(1-Carboxyvinyl)-3-phosphoshikimate. Phosphoenolpyruvate + Shikimate 3-phosphate <=> Orthophosphate + 5-O-(1-Carboxyvinyl)-3-phosphoshikimate (R03460, EC 2.5.1.19). Catalysed by 3-phosphoshikimate 1-carboxyvinyltransferase: aroA (MHIB_23710).
Step 7: 5-O-(1-Carboxyvinyl)-3-phosphoshikimate <=> Chorismate. 5-O-(1-Carboxyvinyl)-3-phosphoshikimate <=> Chorismate + Orthophosphate (R01714, EC 4.2.3.5). Catalysed by chorismate synthase: aroC (MHIB_17820).

Reaction sequence 63:
Step 1: L-Glutamine <=> Carbamoyl phosphate. 2 ATP + L-Glutamine + HCO3- + H2O <=> 2 ADP + Orthophosphate + L-Glutamate + Carbamoyl phosphate (R00575, EC 6.3.5.5). Catalysed by carbamoyl-phosphate synthase large subunit: carB (MHIB_17630); carbamoyl-phosphate synthase small subunit: carA (MHIB_17640).
Step 2: Carbamoyl phosphate <=> N-Carbamoyl-L-aspartate. Carbamoyl phosphate + L-Aspartate <=> Orthophosphate + N-Carbamoyl-L-aspartate (R01397, EC 2.1.3.2). Catalysed by aspartate carbamoyltransferase catalytic subunit: pyrB (MHIB_17670).
Step 3: N-Carbamoyl-L-aspartate <=> (S)-Dihydroorotate. (S)-Dihydroorotate + H2O <=> N-Carbamoyl-L-aspartate (R01993, EC 3.5.2.3). Catalysed by dihydroorotase: pyrC (MHIB_17660).
Step 4: (S)-Dihydroorotate <=> Orotate. (S)-Dihydroorotate + Quinone <=> Orotate + Hydroquinone (R01868, EC 1.3.5.2). Catalysed by dihydroorotate dehydrogenase: pyrD (MHIB_12020).
Step 5: Orotate + 5-Phospho-alpha-D-ribose 1-diphosphate <=> Orotidine 5'-phosphate. Orotidine 5'-phosphate + Diphosphate <=> Orotate + 5-Phospho-alpha-D-ribose 1-diphosphate (R01870, EC 2.4.2.10). Catalysed by orotate phosphoribosyltransferase: pyrE (MHIB_38790).
Step 6: Orotidine 5'-phosphate <=> UMP. Orotidine 5'-phosphate <=> UMP + CO2 (R00965, EC 4.1.1.23). Catalysed by orotidine-5'-phosphate decarboxylase: pyrF (MHIB_17620).

Reaction sequence 64:
Step 1: 5-Amino-6-(1-D-ribitylamino)uracil <=> 5-Amino-5-(4-hydroxybenzyl)-6-(D-ribitylimino)-5,6-dihydrouracil. 5-Amino-6-(1-D-ribitylamino)uracil + L-Tyrosine + S-Adenosyl-L-methionine <=> 5-Amino-5-(4-hydroxybenzyl)-6-(D-ribitylimino)-5,6-dihydrouracil + Iminoglycine + L-Methionine + 5'-Deoxyadenosine (R12161, EC 2.5.1.147). Catalysed by FO synthase: fbiC (MHIB_06830).
Step 2: 5-Amino-5-(4-hydroxybenzyl)-6-(D-ribitylimino)-5,6-dihydrouracil <=> 7,8-Didemethyl-8-hydroxy-5-deazariboflavin. 5-Amino-5-(4-hydroxybenzyl)-6-(D-ribitylimino)-5,6-dihydrouracil + S-Adenosyl-L-methionine <=> 7,8-Didemethyl-8-hydroxy-5-deazariboflavin + Ammonia + L-Methionine + 5'-Deoxyadenosine (R12162, EC 4.3.1.32). Catalysed by FO synthase: fbiC.
Step 3: New starting compound: (2S)-2-Phospholactate <=> (2S)-Lactyl-2-diphospho-5'-guanosine. (2S)-2-Phospholactate + GTP <=> (2S)-Lactyl-2-diphospho-5'-guanosine + Diphosphate (R09397, EC 2.7.7.68). Catalysed by 2-phospho-L-lactate/phosphoenolpyruvate guanylyltransferase: cofC (MHIB_21180).
Step 4: (2S)-Lactyl-2-diphospho-5'-guanosine + 7,8-Didemethyl-8-hydroxy-5-deazariboflavin <=> Coenzyme F420-0. 7,8-Didemethyl-8-hydroxy-5-deazariboflavin + (2S)-Lactyl-2-diphospho-5'-guanosine <=> Coenzyme F420-0 + GMP (R09398, EC 2.7.8.28). Catalysed by LPPG:FO 2-phospho-L-lactate transferase: cofD (MHIB_24540).
Step 5: Coenzyme F420-0 <=> Coenzyme F420-1. Coenzyme F420-0 + GTP + L-Glutamate <=> Coenzyme F420-1 + GDP + Orthophosphate (R09399, EC 6.3.2.31). Catalysed by dehydro coenzyme F420 reductase / coenzyme F420-0:L-glutamate ligase / coenzyme F420-1:gamma-L-glutamate ligase: fbiB (MHIB_24550).
Step 6: Coenzyme F420-1 <=> Coenzyme F420. Coenzyme F420-1 + GTP + L-Glutamate <=> Coenzyme F420 + GDP + Orthophosphate (R09400, EC 6.3.2.34). Catalysed by dehydro coenzyme F420 reductase / coenzyme F420-0:L-glutamate ligase / coenzyme F420-1:gamma-L-glutamate ligase: fbiB.

Reaction sequence 65 (genes listed for only part of it):
Step 1: Sulfur-carrier protein <=> Adenylyl-[sulfur-carrier protein]. Reaction R07459. No gene is listed for this step.
Step 2: Adenylyl-[sulfur-carrier protein] <=> Thiocarboxy-[sulfur-carrier protein]. Reaction R07461. No gene is listed for this step.
Step 3: New starting compound: Glycine <=> Iminoglycine. Glycine + Oxygen <=> Iminoglycine + Hydrogen peroxide (R07463, EC 1.4.3.19). Catalysed by glycine oxidase: thiO (MHIB_39140).
Step 4: 1-Deoxy-D-xylulose 5-phosphate + Iminoglycine + Thiocarboxy-[sulfur-carrier protein] <=> 2-[(2R,5Z)-2-Carboxy-4-methylthiazol-5(2H)-ylidene]ethyl phosphate. 1-Deoxy-D-xylulose 5-phosphate + Iminoglycine + Thiocarboxy-[sulfur-carrier protein] <=> 2-[(2R,5Z)-2-Carboxy-4-methylthiazol-5(2H)-ylidene]ethyl phosphate + Sulfur-carrier protein + 2 H2O (R10247, EC 2.8.1.10). Catalysed by thiazole synthase: thiG (MHIB_39160).
Step 5: 2-[(2R,5Z)-2-Carboxy-4-methylthiazol-5(2H)-ylidene]ethyl phosphate <=> 2-(2-Carboxy-4-methylthiazol-5-yl)ethyl phosphate. Reaction R09977. No gene is listed for this step.
Step 6: New starting compound: Aminoimidazole ribotide <=> 4-Amino-2-methyl-5-(phosphooxymethyl)pyrimidine. Aminoimidazole ribotide + S-Adenosyl-L-methionine <=> 4-Amino-2-methyl-5-(phosphooxymethyl)pyrimidine + 5'-Deoxyadenosine + L-Methionine + Formate + CO (R03472, EC 4.1.99.17). Catalysed by phosphomethylpyrimidine synthase: thiC (MHIB_39250).

This pathway is Metabolic pathways - Mycolicibacter hiberniae.
KEGG pathway mhib01100
